KBase model GCF_000328765.2: Methane metabolism
Organism: Tepidanaerobacter acetatoxydans Re1
3 reactions and 9 genes.
The model file names no subsystems; reactions are grouped by the subsystem or pathway that their identifiers have in BiGG, VMH, KEGG or MetaCyc, so a group may be only a fragment of its pathway.

- ATP + D-fructose-6-phosphate <-> ADP + H+ + D-fructose-1,6-bisphosphate in the cytosol. ATP:D-fructose-6-phosphate 1-phosphotransferase (EC 2.7.1.11), encoded by TEPIRE1_RS02390 and TEPIRE1_RS11015 and TEPIRE1_RS03620.
- H2O + D-fructose-1,6-bisphosphate -> Phosphate + D-fructose-6-phosphate in the cytosol. D-Fructose-1,6-bisphosphate 1-phosphohydrolase (EC 3.1.3.11), encoded by TEPIRE1_RS08525.
- D-fructose-1,6-bisphosphate <-> Glycerone-phosphate + Glyceraldehyde3-phosphate in the cytosol. D-fructose-1,6-bisphosphate D-glyceraldehyde-3-phosphate-lyase (glycerone-phosphate-forming) (EC 4.1.2.13), encoded by TEPIRE1_RS01345 and TEPIRE1_RS12725 and TEPIRE1_RS10665 and TEPIRE1_RS03795 and TEPIRE1_RS08405.